De Novo Triacylglycerol Biosynthesis TG(14:1(9Z)/24:0/24:0) (SMP0073490, PW074506)

Organism: Bos taurus
Category: Metabolite Pathway / Metabolic

Description:
A triglyceride (TG, triacylglycerol, TAG, or triacylglyceride) is an ester derived from glycerol and three fatty acids. Triglycerides are the main constituents of body fat in humans and other animals, as well as vegetable fat. They are also present in the blood to enable the bidirectional transference of adipose fat and blood glucose from the liver, and are a major component of human skin oils (Wikipedia). De novo biosynthesis of triglycerides is also known as the phosphatidic acid pathway, and it is mainly associated with the liver and adipose tissue. All membrane-localized enzymes are coloured dark green in the image. First, dihydroxyacetone phosphate (or glycerone phosphate) from glycolysis is used by the cytosolic enzyme glycerol-3-phosphate dehydrogenase [NAD(+)] to synthesize sn-glycerol 3-phosphate. Second, the mitochondrial outer membrane enzyme glycerol-3-phosphate acyltransferase esterifies an acyl-group to the sn-1 position of sn-glycerol 3-phosphate to form 1-acyl-sn-glycerol 3-phosphate (lysophosphatidic acid or LPA). The next three steps are localized to the endoplasmic reticulum membrane. The enzyme 1-acyl-sn-glycerol-3-phosphate acyltransferase converts LPA into phosphatidic acid (1,2-diacyl-sn-glycerol 3-phosphate) by esterifying an acyl-group to the sn-2 position of the glycerol backbone. Next, magnesium-dependent phosphatidate phosphatase catalyzes the conversion of phosphatidic acid into diacylglycerol. Last, the enzyme diacylglycerol O-acyltransferase synthesizes triacylglycerol from diacylglycerol and a fatty acyl-CoA.

Steps:
1. NADH + Dihydroxyacetone phosphate + Hydrogen Ion => NAD + Glycerol 3-phosphate; enzyme: Glycerol-3-phosphate dehydrogenase [NAD(+)], cytoplasmic (GPD1)
2. Myristoleoyl-CoA + Glycerol 3-phosphate => Coenzyme A + LPA(14:1(9Z)/0:0); enzyme: Dihydroxyacetone phosphate acyltransferase (GNPAT)
3. Transport: LPA(14:1(9Z)/0:0) [Mitochondrial Outer Membrane] => LPA(14:1(9Z)/0:0) [Endoplasmic Reticulum Membrane]
4. Tetracosanoyl-CoA + LPA(14:1(9Z)/0:0) => Coenzyme A + PA(14:1(9Z)/24:0); enzyme: 1-acyl-sn-glycerol-3-phosphate acyltransferase alpha (AGPAT1)
5. Water + PA(14:1(9Z)/24:0) => DG(14:1(9Z)/24:0/0:0) + Phosphate; enzyme: Lipin 1 (LPIN1)
6. Tetracosanoyl-CoA + DG(14:1(9Z)/24:0/0:0) => TG(14:1(9Z)/24:0/24:0) + Coenzyme A; enzyme: Diacylglycerol O-acyltransferase 1 (DGAT1)

Linked pathways:
Glycolysis via Dihydroxyacetone phosphate

Proteins:
Glycerol-3-phosphate dehydrogenase [NAD(+)], cytoplasmic (GPD1, Q5EA88); Dihydroxyacetone phosphate acyltransferase (GNPAT, A4IF87); Lipin 1 (LPIN1, E1BPE8); Diacylglycerol O-acyltransferase 1 (DGAT1, Q8MK44); 1-acyl-sn-glycerol-3-phosphate acyltransferase alpha (AGPAT1, Q95JH2)

Metabolites:
Coenzyme A; DG(14:1(9Z)/24:0/0:0); Dihydroxyacetone phosphate; Glycerol 3-phosphate; Hydrogen Ion; LPA(14:1(9Z)/0:0); Myristoleoyl-CoA; NAD; NADH; PA(14:1(9Z)/24:0); Phosphate; TG(14:1(9Z)/24:0/24:0); Tetracosanoyl-CoA; Water

References:
PMID 8944226, PMID 16305752, PMID 11860120, PMID 19393038, PMID 11827942, PMID 12077321